Pyruvate metabolism in Dechloromonas agitata
Subsystem of 73030.0 (lanl/friendlyNets), a genome-scale metabolic model of Dechloromonas agitata. It holds 8 reactions and 9 genes.
The model file names no subsystems; reactions are grouped by the subsystem or pathway that their identifiers have in BiGG, VMH, KEGG or MetaCyc, so a group may be only a fragment of its pathway.

reaction | equation | compartment | EC | gene rule | PMID
rxn00251_c0: phosphate:oxaloacetate carboxy-lyase (adding phosphate;phosphoenolpyruvate-forming) | Phosphate + Oxaloacetate + H+ <=> H2O + CO2 + Phosphoenolpyruvate | cytosol | 4.1.1.31 | MBF1166322.1 | -
rxn00227_c0: Acetyl phosphate phosphohydrolase | H2O + Acetylphosphate => Phosphate + Acetate + H+ | cytosol | 3.6.1.7 | MBF1166411.1 or MBF1163463.1 | -
rxn01274_c0: (R)-S-Lactoylglutathione hydrolase | (R)-S-Lactoylglutathione + H2O => GSH + H+ + D-Lactate | cytosol | 3.1.2.6 | MBF1163946.1 | -
rxn01834_c0: (R)-S-Lactoylglutathione methylglyoxal-lyase (isomerizing) | (R)-S-Lactoylglutathione <=> GSH + 2-Oxopropanal | cytosol | 4.4.1.5 | MBF1166015.1 | -
rxn00146_c0: (R)-Lactate:ferricytochrome-c 2-oxidoreductase | 2 Cytochrome c3+ + D-Lactate <=> 2 Cytochrome c2+ + Pyruvate + 2 H+ | cytosol | 1.1.2.4 | MBF1164453.1 | -
rxn00147_c0: ATP:pyruvate,water phosphotransferase | H2O + ATP + Pyruvate => Phosphate + AMP + Phosphoenolpyruvate + 3 H+ | cytosol | 2.7.9.2 | MBF1165260.1 | -
rxn00330_c0: acetyl-CoA:glyoxylate C-acetyltransferase (thioester-hydrolysing, carboxymethyl-forming) | H2O + Acetyl-CoA + Glyoxalate => CoA + H+ + L-Malate | cytosol | 2.3.3.9, 4.1.3.2 | MBF1165409.1 | -
rxn00161_c0: (S)-Malate:NADP+ oxidoreductase(oxaloacetate-decarboxylating) | NADP + L-Malate => NADPH + CO2 + Pyruvate | cytosol | 1.1.1.40 | MBF1164328.1 | -